# Secondary bile acid biosynthesis - Bifidobacterium longum subsp. longum GT15
KEGG pathway blz00121
Organism: Bifidobacterium longum subsp. longum GT15 (Prokaryotes > Bacteria > Actinomycetota > Bifidobacterium)
Genes are placed on KEGG's reference pathway by orthology. The organism may not use every step.
Only part of this genome's gene assignments is listed here.
Class: Metabolism > Lipid metabolism

## Genes
BLGT_05070: choloylglycine hydrolase [K01442; EC 3.5.1.24]
